1382920.3 (emmamglass/Bacterial_Pathogens_GENRE_Database): Pyruvate metabolism
Organism: Helicobacter pylori oki102
6 reactions and 7 genes.
The model file names no subsystems; reactions are grouped by the subsystem or pathway that their identifiers have in BiGG, VMH, KEGG or MetaCyc, so a group may be only a fragment of its pathway.
Identifiers like crs:FQB35_10115 are KEGG genes, often of other species, which seem to stand in for this genome's matching genes.

reaction | equation | compartment | EC | gene rule | PMID
rxn33079_c: Glyoxalase Ii | (R)-S-Lactoylglutathione + H2O ⇌ D-Lactate + GSH + H+ | cytosol | 3.1.2.6 | crs:FQB35_10115 or hpyb:HPOKI102_02980 | -
rxn33266_c: ATP:pyruvate, water phosphotransferase | H2O + ATP + Pyruvate → Phosphate + AMP + Phosphoenolpyruvate + 3 H+ | cytosol | 2.7.9.2 | hpyb:HPOKI102_00895 | -
rxn34196_c: Acylphosphatase | H2O + Acetylphosphate → Phosphate + Acetate + H+ | cytosol | 3.6.1.7 | kol:Kole_0583 | -
rxn32413_c: ATP:acetate adenylyltransferase | ATP + Acetate → Acetyl adenylate + PPi | cytosol | 6.2.1.1 | lok:Loa_02491 or hpyb:HPOKI102_02315 | -
rxn33484_c: Acetyl Adenylate:Coa Acetyltransferase | CoA + Acetyl adenylate ⇌ AMP + Acetyl-CoA + H+ | cytosol | 6.2.1.1 | lok:Loa_02491 or hpyb:HPOKI102_02315 | -
rxn00935_c: (S)-Malate:(acceptor) oxidoreductase | FAD + L-Malate ⇌ Oxaloacetate + FADH2 | cytosol | 1.1.5.4 | hpyb:HPOKI102_00715 | -